One subsystem of ecModel_batch (SysBioChalmers/EnzymeConstrained_humanModels), a genome-scale metabolic model of Homo sapiens: 3328 reactions and 348 genes (part 4 of 15).

reaction | equation | compartment | EC | gene rule | PMID
HMR_5707 | cysteine [extracellular] + glycine [cytosol] + Na+ [extracellular] => cysteine [cytosol] + glycine [extracellular] + Na+ [cytosol] | several | - | SLC7A6 | -
HMR_5504 | cysteine [cytosol] + serine [extracellular] => cysteine [extracellular] + serine [cytosol] | several | - | SLC7A5 | -
HMR_5709 | cysteine [extracellular] + glutamine [cytosol] + Na+ [extracellular] => cysteine [cytosol] + glutamine [extracellular] + Na+ [cytosol] | several | - | SLC7A6 or SLC1A5 or SLC1A4 | -
HMR_5515 | cysteine [cytosol] + methionine [extracellular] => cysteine [extracellular] + methionine [cytosol] | several | - | SLC7A5 | -
HMR_5710 | cysteine [extracellular] + Na+ [extracellular] + serine [cytosol] => cysteine [cytosol] + Na+ [cytosol] + serine [extracellular] | several | - | SLC7A6 or SLC1A5 or SLC1A4 | -
HMR_5525 | cysteine [cytosol] + tryptophan [extracellular] => cysteine [extracellular] + tryptophan [cytosol] | several | - | SLC7A5 | -
HMR_5711 | cysteine [extracellular] + methionine [cytosol] + Na+ [extracellular] => cysteine [cytosol] + methionine [extracellular] + Na+ [cytosol] | several | - | SLC7A6 | -
HMR_5534 | cysteine [cytosol] + phenylalanine [extracellular] => cysteine [extracellular] + phenylalanine [cytosol] | several | - | SLC7A5 or ABCA1 | -
HMR_5712 | cysteine [extracellular] + Na+ [extracellular] + tryptophan [cytosol] => cysteine [cytosol] + Na+ [cytosol] + tryptophan [extracellular] | several | - | SLC7A6 | -
HMR_5542 | cysteine [cytosol] + tyrosine [extracellular] => cysteine [extracellular] + tyrosine [cytosol] | several | - | SLC7A5 | -
HMR_5713 | cysteine [extracellular] + Na+ [extracellular] + phenylalanine [cytosol] => cysteine [cytosol] + Na+ [cytosol] + phenylalanine [extracellular] | several | - | SLC7A6 | -
HMR_5551 | cysteine [cytosol] + proline [extracellular] => cysteine [extracellular] + proline [cytosol] | several | - | SLC7A5 | -
HMR_5714 | cysteine [extracellular] + Na+ [extracellular] + tyrosine [cytosol] => cysteine [cytosol] + Na+ [cytosol] + tyrosine [extracellular] | several | - | SLC7A6 | -
HMR_5553 | cysteine [cytosol] + valine [extracellular] => cysteine [extracellular] + valine [cytosol] | several | - | SLC7A5 | -
HMR_5715 | cysteine [extracellular] + leucine [cytosol] + Na+ [extracellular] => cysteine [cytosol] + leucine [extracellular] + Na+ [cytosol] | several | - | SLC7A6 | -
HMR_5554 | cysteine [cytosol] + threonine [extracellular] => cysteine [extracellular] + threonine [cytosol] | several | - | SLC7A5 | -
HMR_5716 | cysteine [extracellular] + Na+ [extracellular] + proline [cytosol] => cysteine [cytosol] + Na+ [cytosol] + proline [extracellular] | several | - | SLC7A6 | -
HMR_5555 | cysteine [cytosol] + homoserine [extracellular] => cysteine [extracellular] + homoserine [cytosol] | several | - | SLC7A5 | -
HMR_5717 | asparagine [cytosol] + cysteine [extracellular] + Na+ [extracellular] => asparagine [extracellular] + cysteine [cytosol] + Na+ [cytosol] | several | - | SLC7A6 or SLC1A5 or SLC1A4 | -
HMR_5884 | asparagine [extracellular] + Na+ [extracellular] + ornithine [cytosol] => asparagine [cytosol] + Na+ [cytosol] + ornithine [extracellular] | several | - | SLC7A6 | -
HMR_5687 | asparagine [cytosol] + Na+ [extracellular] + phenylalanine [extracellular] => asparagine [extracellular] + Na+ [cytosol] + phenylalanine [cytosol] | several | - | SLC7A6 | -
HMR_5885 | asparagine [extracellular] + histidine [cytosol] + Na+ [extracellular] => asparagine [cytosol] + histidine [extracellular] + Na+ [cytosol] | several | - | SLC7A6 | -
HMR_5702 | asparagine [cytosol] + Na+ [extracellular] + tyrosine [extracellular] => asparagine [extracellular] + Na+ [cytosol] + tyrosine [cytosol] | several | - | SLC7A6 | -
HMR_5886 | asparagine [extracellular] + citrulline [cytosol] + Na+ [extracellular] => asparagine [cytosol] + citrulline [extracellular] + Na+ [cytosol] | several | - | SLC7A6 | -
HMR_5732 | asparagine [cytosol] + leucine [extracellular] + Na+ [extracellular] => asparagine [extracellular] + leucine [cytosol] + Na+ [cytosol] | several | - | SLC7A6 | -
HMR_6382 | asparagine [extracellular] + H+ [cytosol] + Na+ [extracellular] => asparagine [cytosol] + H+ [extracellular] + Na+ [cytosol] | several | - | SLC38A5 or SLC38A1 or SLC38A2 or SLC38A4 or SLC6A14 | -
HMR_5747 | asparagine [cytosol] + Na+ [extracellular] + proline [extracellular] => asparagine [extracellular] + Na+ [cytosol] + proline [cytosol] | several | - | SLC7A6 | -
(reversible) | asparagine [extracellular] + glycine [cytosol] => asparagine [cytosol] + glycine [extracellular] | several | - | SLC7A5 | -
HMR_5778 | asparagine [cytosol] + Na+ [extracellular] + valine [extracellular] => asparagine [extracellular] + Na+ [cytosol] + valine [cytosol] | several | - | SLC7A6 | -
(reversible) | asparagine [extracellular] + glutamine [cytosol] => asparagine [cytosol] + glutamine [extracellular] | several | - | SLC7A5 | -
HMR_5793 | asparagine [cytosol] + Na+ [extracellular] + threonine [extracellular] => asparagine [extracellular] + Na+ [cytosol] + threonine [cytosol] | several | - | SLC7A6 or SLC1A5 | -
(reversible) | asparagine [extracellular] + serine [cytosol] => asparagine [cytosol] + serine [extracellular] | several | - | SLC7A5 | -
HMR_5808 | asparagine [cytosol] + homoserine [extracellular] + Na+ [extracellular] => asparagine [extracellular] + homoserine [cytosol] + Na+ [cytosol] | several | - | SLC7A6 | -
(reversible) | asparagine [extracellular] + methionine [cytosol] => asparagine [cytosol] + methionine [extracellular] | several | - | SLC7A5 | -
HMR_5823 | asparagine [cytosol] + isoleucine [extracellular] + Na+ [extracellular] => asparagine [extracellular] + isoleucine [cytosol] + Na+ [cytosol] | several | - | SLC7A6 | -
(reversible) | asparagine [extracellular] + tryptophan [cytosol] => asparagine [cytosol] + tryptophan [extracellular] | several | - | SLC7A5 or ABCA1 | -
(reversible) | alanine [extracellular] + asparagine [cytosol] => alanine [cytosol] + asparagine [extracellular] | several | - | SLC7A5 | -
(reversible) | asparagine [extracellular] + phenylalanine [cytosol] => asparagine [cytosol] + phenylalanine [extracellular] | several | - | SLC7A5 or ABCA1 | -
HMR_5319 | Na+ [extracellular] + phenylalanine [extracellular] => Na+ [cytosol] + phenylalanine [cytosol] | several | - | SLC7A2 or SLC38A1 or SLC38A2 or SLC38A4 or SLC7A1 or SLC6A14 | -
HMR_5082 | phenylalanine [cytosol] => phenylalanine [extracellular] | several | - | SLC7A2 or SLC7A5 or SLC36A1 or SLC7A1 or SLC43A1 or SLC7A7 or SLC43A2 | -
HMR_5463 | glycine [cytosol] + phenylalanine [extracellular] => glycine [extracellular] + phenylalanine [cytosol] | several | - | SLC7A5 | -
HMR_5588 | glutamine [cytosol] + glycine [extracellular] + Na+ [extracellular] => glutamine [extracellular] + glycine [cytosol] + Na+ [cytosol] | several | - | SLC7A6 or SLC7A5 | -
HMR_5625 | glutamine [extracellular] + leucine [cytosol] + Na+ [extracellular] => glutamine [cytosol] + leucine [extracellular] + Na+ [cytosol] | several | - | SLC7A6 or SLC7A5 | -
HMR_5496 | glutamine [cytosol] + valine [extracellular] => glutamine [extracellular] + valine [cytosol] | several | - | SLC7A5 | -
HMR_5626 | glutamine [extracellular] + Na+ [extracellular] + proline [cytosol] => glutamine [cytosol] + Na+ [cytosol] + proline [extracellular] | several | - | SLC7A6 or SLC7A5 | -
HMR_5497 | glutamine [cytosol] + threonine [extracellular] => glutamine [extracellular] + threonine [cytosol] | several | - | SLC7A5 or SLC3A2 | -
HMR_5628 | glutamine [extracellular] + Na+ [extracellular] + valine [cytosol] => glutamine [cytosol] + Na+ [cytosol] + valine [extracellular] | several | - | SLC7A6 or SLC7A5 | -
HMR_5498 | glutamine [cytosol] + homoserine [extracellular] => glutamine [extracellular] + homoserine [cytosol] | several | - | SLC7A5 | -
HMR_5629 | glutamine [extracellular] + Na+ [extracellular] + threonine [cytosol] => glutamine [cytosol] + Na+ [cytosol] + threonine [extracellular] | several | - | SLC7A6 or SLC1A5 | -
HMR_5499 | glutamine [cytosol] + isoleucine [extracellular] => glutamine [extracellular] + isoleucine [cytosol] | several | - | SLC7A5 | -
HMR_5630 | glutamine [extracellular] + homoserine [cytosol] + Na+ [extracellular] => glutamine [cytosol] + homoserine [extracellular] + Na+ [cytosol] | several | - | SLC7A6 or SLC7A5 | -
HMR_5634 | glutamine [cytosol] + Na+ [extracellular] + serine [extracellular] => glutamine [extracellular] + Na+ [cytosol] + serine [cytosol] | several | - | SLC7A6 or SLC1A5 | -
HMR_5631 | glutamine [extracellular] + isoleucine [cytosol] + Na+ [extracellular] => glutamine [cytosol] + isoleucine [extracellular] + Na+ [cytosol] | several | - | SLC7A6 or SLC7A5 | -
HMR_5649 | glutamine [cytosol] + methionine [extracellular] + Na+ [extracellular] => glutamine [extracellular] + methionine [cytosol] + Na+ [cytosol] | several | - | SLC7A6 or SLC7A5 | -
HMR_5837 | glutamine [extracellular] + lysine [cytosol] + Na+ [extracellular] => glutamine [cytosol] + lysine [extracellular] + Na+ [cytosol] | several | - | SLC7A6 | -
HMR_5664 | glutamine [cytosol] + Na+ [extracellular] + tryptophan [extracellular] => glutamine [extracellular] + Na+ [cytosol] + tryptophan [cytosol] | several | - | SLC7A6 or SLC7A5 | -
HMR_5839 | glutamine [extracellular] + Na+ [extracellular] + ornithine [cytosol] => glutamine [cytosol] + Na+ [cytosol] + ornithine [extracellular] | several | - | SLC7A6 | -
HMR_5679 | glutamine [cytosol] + Na+ [extracellular] + phenylalanine [extracellular] => glutamine [extracellular] + Na+ [cytosol] + phenylalanine [cytosol] | several | - | SLC7A6 | -
HMR_5840 | glutamine [extracellular] + histidine [cytosol] + Na+ [extracellular] => glutamine [cytosol] + histidine [extracellular] + Na+ [cytosol] | several | - | SLC7A6 | -
HMR_5694 | glutamine [cytosol] + Na+ [extracellular] + tyrosine [extracellular] => glutamine [extracellular] + Na+ [cytosol] + tyrosine [cytosol] | several | - | SLC7A6 | -
HMR_5841 | citrulline [cytosol] + glutamine [extracellular] + Na+ [extracellular] => citrulline [extracellular] + glutamine [cytosol] + Na+ [cytosol] | several | - | SLC7A6 | -
(reversible) | citrulline [extracellular] => citrulline [cytosol] | several | - | SLC7A2 | -
HMR_4849 | citrulline [cytosol] => citrulline [extracellular] | several | - | SLC7A2 | -
(reversible) | citrulline [extracellular] + lysine [cytosol] => citrulline [cytosol] + lysine [extracellular] | several | - | SLC7A6 or SLC7A5 | -
HMR_5581 | citrulline [cytosol] + lysine [extracellular] => citrulline [extracellular] + lysine [cytosol] | several | - | SLC7A6 or SLC7A5 | -
(reversible) | citrulline [extracellular] + histidine [cytosol] => citrulline [cytosol] + histidine [extracellular] | several | - | SLC7A6 or SLC7A5 | -
HMR_5586 | citrulline [cytosol] + histidine [extracellular] => citrulline [extracellular] + histidine [cytosol] | several | - | SLC7A6 or SLC7A5 | -
HMR_5070 | histidine [cytosol] => histidine [extracellular] | several | - | SLC7A2 or SLC7A5 or SLC36A1 or SLC7A1 or SLC43A1 or SLC7A7 or SLC43A2 | -
HMR_5333 | histidine [extracellular] + Na+ [extracellular] => histidine [cytosol] + Na+ [cytosol] | several | - | SLC38A2 or SLC38A4 or SLC6A14 | -
HMR_5580 | histidine [cytosol] + lysine [extracellular] => histidine [extracellular] + lysine [cytosol] | several | - | SLC7A6 or SLC7A5 | -
HMR_6384 | H+ [cytosol] + histidine [extracellular] + Na+ [extracellular] => H+ [extracellular] + histidine [cytosol] + Na+ [cytosol] | several | - | SLC38A5 or SLC38A2 or SLC6A14 | -
HMR_5585 | histidine [cytosol] + ornithine [extracellular] => histidine [extracellular] + ornithine [cytosol] | several | - | SLC7A6 or SLC7A5 | -
HMR 9593 | chloride [extracellular] + histidine [extracellular] + 2 Na+ [extracellular] => chloride [cytosol] + histidine [cytosol] + 2 Na+ [cytosol] | several | - | SLC6A9 or SLC6A14 | -
HMR_5830 | glycine [extracellular] + histidine [cytosol] + Na+ [extracellular] => glycine [cytosol] + histidine [extracellular] + Na+ [cytosol] | several | - | SLC7A6 | -
HMR_5464 | glycine [cytosol] + tyrosine [extracellular] => glycine [extracellular] + tyrosine [cytosol] | several | - | SLC7A5 | -
HMR_5589 | glycine [extracellular] + Na+ [extracellular] + serine [cytosol] => glycine [cytosol] + Na+ [cytosol] + serine [extracellular] | several | - | SLC7A6 or SLC7A5 | -
HMR_5466 | glycine [cytosol] + leucine [extracellular] => glycine [extracellular] + leucine [cytosol] | several | - | SLC7A5 | -
HMR_5590 | glycine [extracellular] + methionine [cytosol] + Na+ [extracellular] => glycine [cytosol] + methionine [extracellular] + Na+ [cytosol] | several | - | SLC7A6 or SLC7A5 | -
HMR_5467 | glycine [cytosol] + proline [extracellular] => glycine [extracellular] + proline [cytosol] | several | - | SLC7A5 | -
HMR_5591 | glycine [extracellular] + Na+ [extracellular] + tryptophan [cytosol] => glycine [cytosol] + Na+ [cytosol] + tryptophan [extracellular] | several | - | SLC7A6 or SLC7A5 | -
HMR_5469 | glycine [cytosol] + valine [extracellular] => glycine [extracellular] + valine [cytosol] | several | - | SLC7A5 | -
HMR_5592 | glycine [extracellular] + Na+ [extracellular] + phenylalanine [cytosol] => glycine [cytosol] + Na+ [cytosol] + phenylalanine [extracellular] | several | - | SLC7A6 or SLC7A5 | -
HMR_5470 | glycine [cytosol] + threonine [extracellular] => glycine [extracellular] + threonine [cytosol] | several | - | SLC7A5 or SLC3A2 | -
HMR_5593 | glycine [extracellular] + Na+ [extracellular] + tyrosine [cytosol] => glycine [cytosol] + Na+ [cytosol] + tyrosine [extracellular] | several | - | SLC7A6 or SLC7A5 | -
HMR_5471 | glycine [cytosol] + homoserine [extracellular] => glycine [extracellular] + homoserine [cytosol] | several | - | SLC7A5 | -
HMR_5594 | cysteine [cytosol] + glycine [extracellular] + Na+ [extracellular] => cysteine [extracellular] + glycine [cytosol] + Na+ [cytosol] | several | - | SLC7A6 or SLC7A5 | -
HMR_5718 | cysteine [extracellular] + Na+ [extracellular] + valine [cytosol] => cysteine [cytosol] + Na+ [cytosol] + valine [extracellular] | several | - | SLC7A6 | -
HMR_5556 | cysteine [cytosol] + isoleucine [extracellular] => cysteine [extracellular] + isoleucine [cytosol] | several | - | SLC7A5 | -
HMR_5719 | cysteine [extracellular] + Na+ [extracellular] + threonine [cytosol] => cysteine [cytosol] + Na+ [cytosol] + threonine [extracellular] | several | - | SLC7A6 or SLC1A5 or SLC1A4 or SLC7A11 | -
HMR_5639 | cysteine [cytosol] + Na+ [extracellular] + serine [extracellular] => cysteine [extracellular] + Na+ [cytosol] + serine [cytosol] | several | - | SLC7A6 or SLC1A5 or SLC1A4 | -
HMR_5720 | cysteine [extracellular] + homoserine [cytosol] + Na+ [extracellular] => cysteine [cytosol] + homoserine [extracellular] + Na+ [cytosol] | several | - | SLC7A6 | -
HMR_5654 | cysteine [cytosol] + methionine [extracellular] + Na+ [extracellular] => cysteine [extracellular] + methionine [cytosol] + Na+ [cytosol] | several | - | SLC7A6 or SLC7A5 | -
HMR_5721 | cysteine [extracellular] + isoleucine [cytosol] + Na+ [extracellular] => cysteine [cytosol] + isoleucine [extracellular] + Na+ [cytosol] | several | - | SLC7A6 | -
HMR_5669 | cysteine [cytosol] + Na+ [extracellular] + tryptophan [extracellular] => cysteine [extracellular] + Na+ [cytosol] + tryptophan [cytosol] | several | - | SLC7A6 or SLC7A5 | -
HMR_5867 | cysteine [extracellular] + lysine [cytosol] + Na+ [extracellular] => cysteine [cytosol] + lysine [extracellular] + Na+ [cytosol] | several | - | SLC7A6 | -
HMR_5684 | cysteine [cytosol] + Na+ [extracellular] + phenylalanine [extracellular] => cysteine [extracellular] + Na+ [cytosol] + phenylalanine [cytosol] | several | - | SLC7A6 | -
HMR_5868 | arginine [cytosol] + cysteine [extracellular] + Na+ [extracellular] => arginine [extracellular] + cysteine [cytosol] + Na+ [cytosol] | several | - | SLC7A6 | -
HMR_5699 | cysteine [cytosol] + Na+ [extracellular] + tyrosine [extracellular] => cysteine [extracellular] + Na+ [cytosol] + tyrosine [cytosol] | several | - | SLC7A6 | -
HMR_5869 | cysteine [extracellular] + Na+ [extracellular] + ornithine [cytosol] => cysteine [cytosol] + Na+ [cytosol] + ornithine [extracellular] | several | - | SLC7A6 | -
HMR_5730 | cysteine [cytosol] + leucine [extracellular] + Na+ [extracellular] => cysteine [extracellular] + leucine [cytosol] + Na+ [cytosol] | several | - | SLC7A6 | -
HMR_5870 | cysteine [extracellular] + histidine [cytosol] + Na+ [extracellular] => cysteine [cytosol] + histidine [extracellular] + Na+ [cytosol] | several | - | SLC7A6 | -
HMR_5745 | cysteine [cytosol] + Na+ [extracellular] + proline [extracellular] => cysteine [extracellular] + Na+ [cytosol] + proline [cytosol] | several | - | SLC7A6 | -
HMR_5871 | citrulline [cytosol] + cysteine [extracellular] + Na+ [extracellular] => citrulline [extracellular] + cysteine [cytosol] + Na+ [cytosol] | several | - | SLC7A6 | -
HMR_5775 | cysteine [cytosol] + Na+ [extracellular] + valine [extracellular] => cysteine [extracellular] + Na+ [cytosol] + valine [cytosol] | several | - | SLC7A6 | -
HMR_6377 | cysteine [extracellular] + Na+ [extracellular] => cysteine [cytosol] + Na+ [cytosol] | several | - | SLC1A5 or SLC1A4 or SLC38A4 or SLC6A14 | -
HMR_5790 | cysteine [cytosol] + Na+ [extracellular] + threonine [extracellular] => cysteine [extracellular] + Na+ [cytosol] + threonine [cytosol] | several | - | SLC7A6 or SLC1A5 or SLC1A4 | -
HMR_9599 | chloride [extracellular] + cysteine [extracellular] + 2 Na+ [extracellular] => chloride [cytosol] + cysteine [cytosol] + 2 Na+ [cytosol] | several | - | SLC6A9 or SLC6A14 | -
HMR_5805 | cysteine [cytosol] + homoserine [extracellular] + Na+ [extracellular] => cysteine [extracellular] + homoserine [cytosol] + Na+ [cytosol] | several | - | SLC7A6 | -
Transport of L-Cysteine with Symport of Sodium And Antiport of Proton by Snat5 Transporter | cysteine [extracellular] + H+ [cytosol] + Na+ [extracellular] => cysteine [cytosol] + H+ [extracellular] + Na+ [cytosol] | several | - | SLC38A5 | -
HMR_5820 | cysteine [cytosol] + isoleucine [extracellular] + Na+ [extracellular] => cysteine [extracellular] + isoleucine [cytosol] + Na+ [cytosol] | several | - | SLC7A6 | -
(reversible) | cysteine [extracellular] + glycine [cytosol] => cysteine [cytosol] + glycine [extracellular] | several | - | SLC7A5 | -
(reversible) | alanine [extracellular] + cysteine [cytosol] => alanine [cytosol] + cysteine [extracellular] | several | - | SLC7A5 | -
(reversible) | cysteine [extracellular] + glutamine [cytosol] => cysteine [cytosol] + glutamine [extracellular] | several | - | SLC7A5 and SLC3A2 | -
(reversible) | asparagine [extracellular] + cysteine [cytosol] => asparagine [cytosol] + cysteine [extracellular] | several | - | SLC7A5 | -
(reversible) | cysteine [extracellular] + serine [cytosol] => cysteine [cytosol] + serine [extracellular] | several | - | SLC7A5 | -
Transport of L-Cysteine with Symport of Sodium And Antiport of Proton by Snat5 Transporter (reversible) | cysteine [cytosol] + H+ [extracellular] + Na+ [cytosol] => cysteine [extracellular] + H+ [cytosol] + Na+ [extracellular] | several | - | SLC38A5 | -
(reversible) | cysteine [extracellular] + methionine [cytosol] => cysteine [cytosol] + methionine [extracellular] | several | - | SLC7A5 | -
HMR_5516 | leucine [cytosol] + methionine [extracellular] => leucine [extracellular] + methionine [cytosol] | several | - | SLC7A5 and SLC3A2 | -
HMR_5315 | leucine [extracellular] + Na+ [extracellular] => leucine [cytosol] + Na+ [cytosol] | several | - | SLC7A2 or SLC38A1 or SLC38A2 or SLC38A4 or SLC7A1 or SLC3A2 or SLC6A14 | -
HMR_5085 | leucine [cytosol] => leucine [extracellular] | several | - | SLC7A2 or SLC7A5 or SLC36A1 or SLC7A1 or SLC43A1 or SLC7A7 or SLC43A2 | -
HMR_5561 | homoserine [cytosol] + leucine [extracellular] => homoserine [extracellular] + leucine [cytosol] | several | - | SLC7A5 | -
HMR_5797 | glycine [cytosol] + homoserine [extracellular] + Na+ [extracellular] => glycine [extracellular] + homoserine [cytosol] + Na+ [cytosol] | several | - | SLC7A6 | -
HMR_5595 | glycine [extracellular] + leucine [cytosol] + Na+ [extracellular] => glycine [cytosol] + leucine [extracellular] + Na+ [cytosol] | several | - | SLC7A6 or SLC7A5 | -
HMR_5472 | glycine [cytosol] + isoleucine [extracellular] => glycine [extracellular] + isoleucine [cytosol] | several | - | SLC7A5 | -
HMR_5596 | glycine [extracellular] + Na+ [extracellular] + proline [cytosol] => glycine [cytosol] + Na+ [cytosol] + proline [extracellular] | several | - | SLC7A6 or SLC7A5 | -
HMR_5632 | glycine [cytosol] + Na+ [extracellular] + serine [extracellular] => glycine [extracellular] + Na+ [cytosol] + serine [cytosol] | several | - | SLC7A6 or SLC7A5 | -
HMR_5598 | glycine [extracellular] + Na+ [extracellular] + valine [cytosol] => glycine [cytosol] + Na+ [cytosol] + valine [extracellular] | several | - | SLC7A6 or SLC7A5 | -
HMR_5647 | glycine [cytosol] + methionine [extracellular] + Na+ [extracellular] => glycine [extracellular] + methionine [cytosol] + Na+ [cytosol] | several | - | SLC7A6 or SLC7A5 | -
HMR_5599 | glycine [extracellular] + Na+ [extracellular] + threonine [cytosol] => glycine [cytosol] + Na+ [cytosol] + threonine [extracellular] | several | - | SLC7A6 or SLC7A5 | -
HMR_5662 | glycine [cytosol] + Na+ [extracellular] + tryptophan [extracellular] => glycine [extracellular] + Na+ [cytosol] + tryptophan [cytosol] | several | - | SLC7A6 or SLC7A5 | -
HMR_5600 | glycine [extracellular] + homoserine [cytosol] + Na+ [extracellular] => glycine [cytosol] + homoserine [extracellular] + Na+ [cytosol] | several | - | SLC7A6 or SLC7A5 | -
HMR_5677 | glycine [cytosol] + Na+ [extracellular] + phenylalanine [extracellular] => glycine [extracellular] + Na+ [cytosol] + phenylalanine [cytosol] | several | - | SLC7A6 | -
HMR_5601 | glycine [extracellular] + isoleucine [cytosol] + Na+ [extracellular] => glycine [cytosol] + isoleucine [extracellular] + Na+ [cytosol] | several | - | SLC7A6 or SLC7A5 | -
HMR_5692 | glycine [cytosol] + Na+ [extracellular] + tyrosine [extracellular] => glycine [extracellular] + Na+ [cytosol] + tyrosine [cytosol] | several | - | SLC7A6 | -
HMR_5827 | glycine [extracellular] + lysine [cytosol] + Na+ [extracellular] => glycine [cytosol] + lysine [extracellular] + Na+ [cytosol] | several | - | SLC7A6 | -
HMR_5722 | glycine [cytosol] + leucine [extracellular] + Na+ [extracellular] => glycine [extracellular] + leucine [cytosol] + Na+ [cytosol] | several | - | SLC7A6 | -
HMR_5829 | glycine [extracellular] + Na+ [extracellular] + ornithine [cytosol] => glycine [cytosol] + Na+ [cytosol] + ornithine [extracellular] | several | - | SLC7A6 | -
HMR_5737 | glycine [cytosol] + Na+ [extracellular] + proline [extracellular] => glycine [extracellular] + Na+ [cytosol] + proline [cytosol] | several | - | SLC7A6 | -
HMR_5831 | citrulline [cytosol] + glycine [extracellular] + Na+ [extracellular] => citrulline [extracellular] + glycine [cytosol] + Na+ [cytosol] | several | - | SLC7A6 | -
HMR_5767 | glycine [cytosol] + Na+ [extracellular] + valine [extracellular] => glycine [extracellular] + Na+ [cytosol] + valine [cytosol] | several | - | SLC7A6 | -
HMR_6371 | glycine [extracellular] + H+ [extracellular] => glycine [cytosol] + H+ [cytosol] | several | - | SLC36A1 or SLC36A4 | -
HMR_5782 | glycine [cytosol] + Na+ [extracellular] + threonine [extracellular] => glycine [extracellular] + Na+ [cytosol] + threonine [cytosol] | several | - | SLC7A6 | -
HMR_9606 | glycine [extracellular] + H+ [cytosol] + Na+ [extracellular] => glycine [cytosol] + H+ [extracellular] + Na+ [cytosol] | several | - | SLC38A5 | -
HMR_5812 | glycine [cytosol] + isoleucine [extracellular] + Na+ [extracellular] => glycine [extracellular] + isoleucine [cytosol] + Na+ [cytosol] | several | - | SLC7A6 | -
HMR_9616 | chloride [extracellular] + glycine [extracellular] + Na+ [extracellular] => chloride [cytosol] + glycine [cytosol] + Na+ [cytosol] | several | - | SLC6A9 | -
HMR_5124 | glycine [cytosol] => glycine [mitochondria] | several | - | - | -
(reversible) | glycine [mitochondria] => glycine [cytosol] | several | - | - | -
(reversible) | glutamine [extracellular] + glycine [cytosol] => glutamine [cytosol] + glycine [extracellular] | several | - | SLC7A5 | -
HMR_5724 | glutamine [cytosol] + leucine [extracellular] + Na+ [extracellular] => glutamine [extracellular] + leucine [cytosol] + Na+ [cytosol] | several | - | SLC7A6 | -
HMR_6380 | glutamine [extracellular] + H+ [cytosol] + Na+ [extracellular] => glutamine [cytosol] + H+ [extracellular] + Na+ [cytosol] | several | - | SLC38A5 or SLC38A1 or SLC38A2 or SLC38A4 or SLC6A14 | -
HMR_5739 | glutamine [cytosol] + Na+ [extracellular] + proline [extracellular] => glutamine [extracellular] + Na+ [cytosol] + proline [cytosol] | several | - | SLC7A6 | -
Transport of Glutamine by Y+Lat1 Or Y+Lat2 with Symporter of H | arginine [cytosol] + glutamine [extracellular] + H+ [extracellular] => arginine [extracellular] + glutamine [cytosol] + H+ [cytosol] | several | - | (SLC7A6 and SLC3A2) or (SLC7A7 and SLC3A2) | -
HMR_5769 | glutamine [cytosol] + Na+ [extracellular] + valine [extracellular] => glutamine [extracellular] + Na+ [cytosol] + valine [cytosol] | several | - | SLC7A6 | -
(reversible) | glutamine [extracellular] => glutamine [cytosol] | several | - | SLC7A2 or SLC7A5 or SLC36A1 or SLC7A1 or SLC43A1 or SLC7A7 or SLC43A2 | -
HMR_5784 | glutamine [cytosol] + Na+ [extracellular] + threonine [extracellular] => glutamine [extracellular] + Na+ [cytosol] + threonine [cytosol] | several | - | SLC7A6 or SLC1A5 | -
(reversible) | glutamine [extracellular] + serine [cytosol] => glutamine [cytosol] + serine [extracellular] | several | - | SLC7A5 or SLC3A2 | -
HMR_5799 | glutamine [cytosol] + homoserine [extracellular] + Na+ [extracellular] => glutamine [extracellular] + homoserine [cytosol] + Na+ [cytosol] | several | - | SLC7A6 | -
(reversible) | glutamine [extracellular] + methionine [cytosol] => glutamine [cytosol] + methionine [extracellular] | several | - | SLC7A5 | -
HMR_5814 | glutamine [cytosol] + isoleucine [extracellular] + Na+ [extracellular] => glutamine [extracellular] + isoleucine [cytosol] + Na+ [cytosol] | several | - | SLC7A6 | -
(reversible) | glutamine [extracellular] + tryptophan [cytosol] => glutamine [cytosol] + tryptophan [extracellular] | several | - | SLC7A5 | -
HMR_5501 | serine [cytosol] + tryptophan [extracellular] => serine [extracellular] + tryptophan [cytosol] | several | - | SLC7A5 | -
HMR_5079 | serine [extracellular] => serine [cytosol] | several | - | SLC7A2 or SLC7A5 or SLC36A1 or SLC7A1 or SLC43A1 or SLC7A7 or SLC43A2 | -
HMR_5503 | serine [cytosol] + tyrosine [extracellular] => serine [extracellular] + tyrosine [cytosol] | several | - | SLC7A5 | -
HMR_5502 | phenylalanine [cytosol] + serine [extracellular] => phenylalanine [extracellular] + serine [cytosol] | several | - | SLC7A5 | -
HMR_5513 | methionine [cytosol] + phenylalanine [extracellular] => methionine [extracellular] + phenylalanine [cytosol] | several | - | SLC7A5 | -
HMR_5521 | homoserine [cytosol] + methionine [extracellular] => homoserine [extracellular] + methionine [cytosol] | several | - | SLC7A5 | -
HMR_5800 | homoserine [extracellular] + Na+ [extracellular] + serine [cytosol] => homoserine [cytosol] + Na+ [cytosol] + serine [extracellular] | several | - | SLC7A6 | -
HMR_5441 | homoserine [cytosol] => homoserine [extracellular] | several | - | SLC43A1 | -
HMR_5801 | homoserine [extracellular] + methionine [cytosol] + Na+ [extracellular] => homoserine [cytosol] + methionine [extracellular] + Na+ [cytosol] | several | - | SLC7A6 | -
HMR_5510 | homoserine [cytosol] + serine [extracellular] => homoserine [extracellular] + serine [cytosol] | several | - | SLC7A5 | -
HMR_5802 | homoserine [extracellular] + Na+ [extracellular] + tryptophan [cytosol] => homoserine [cytosol] + Na+ [cytosol] + tryptophan [extracellular] | several | - | SLC7A6 | -
HMR_5531 | homoserine [cytosol] + tryptophan [extracellular] => homoserine [extracellular] + tryptophan [cytosol] | several | - | SLC7A5 or ABCA1 | -
HMR_5803 | homoserine [extracellular] + Na+ [extracellular] + phenylalanine [cytosol] => homoserine [cytosol] + Na+ [cytosol] + phenylalanine [extracellular] | several | - | SLC7A6 | -
HMR_5540 | homoserine [cytosol] + phenylalanine [extracellular] => homoserine [extracellular] + phenylalanine [cytosol] | several | - | SLC7A5 or ABCA1 | -
HMR_5804 | homoserine [extracellular] + Na+ [extracellular] + tyrosine [cytosol] => homoserine [cytosol] + Na+ [cytosol] + tyrosine [extracellular] | several | - | SLC7A6 | -
HMR_5548 | homoserine [cytosol] + tyrosine [extracellular] => homoserine [extracellular] + tyrosine [cytosol] | several | - | SLC7A5 | -
HMR_5806 | homoserine [extracellular] + leucine [cytosol] + Na+ [extracellular] => homoserine [cytosol] + leucine [extracellular] + Na+ [cytosol] | several | - | SLC7A6 | -
HMR_5566 | homoserine [cytosol] + proline [extracellular] => homoserine [extracellular] + proline [cytosol] | several | - | SLC7A5 | -
HMR_5807 | homoserine [extracellular] + Na+ [extracellular] + proline [cytosol] => homoserine [cytosol] + Na+ [cytosol] + proline [extracellular] | several | - | SLC7A6 | -
HMR_5573 | homoserine [cytosol] + valine [extracellular] => homoserine [extracellular] + valine [cytosol] | several | - | SLC7A5 | -
HMR_5809 | homoserine [extracellular] + Na+ [extracellular] + valine [cytosol] => homoserine [cytosol] + Na+ [cytosol] + valine [extracellular] | several | - | SLC7A6 | -
HMR_5575 | homoserine [cytosol] + threonine [extracellular] => homoserine [extracellular] + threonine [cytosol] | several | - | SLC7A5 | -
HMR_5810 | homoserine [extracellular] + Na+ [extracellular] + threonine [cytosol] => homoserine [cytosol] + Na+ [cytosol] + threonine [extracellular] | several | - | SLC7A6 | -
HMR_5577 | homoserine [cytosol] + isoleucine [extracellular] => homoserine [extracellular] + isoleucine [cytosol] | several | - | SLC7A5 | -
HMR_5811 | homoserine [extracellular] + isoleucine [cytosol] + Na+ [extracellular] => homoserine [cytosol] + isoleucine [extracellular] + Na+ [cytosol] | several | - | SLC7A6 | -
HMR_5645 | homoserine [cytosol] + Na+ [extracellular] + serine [extracellular] => homoserine [extracellular] + Na+ [cytosol] + serine [cytosol] | several | - | SLC7A6 or SLC7A5 | -
HMR_5897 | homoserine [extracellular] + lysine [cytosol] + Na+ [extracellular] => homoserine [cytosol] + lysine [extracellular] + Na+ [cytosol] | several | - | SLC7A6 | -
HMR_5660 | homoserine [cytosol] + methionine [extracellular] + Na+ [extracellular] => homoserine [extracellular] + methionine [cytosol] + Na+ [cytosol] | several | - | SLC7A6 or SLC7A5 | -
HMR_5898 | arginine [cytosol] + homoserine [extracellular] + Na+ [extracellular] => arginine [extracellular] + homoserine [cytosol] + Na+ [cytosol] | several | - | SLC7A6 | -
HMR_5675 | homoserine [cytosol] + Na+ [extracellular] + tryptophan [extracellular] => homoserine [extracellular] + Na+ [cytosol] + tryptophan [cytosol] | several | - | SLC7A6 or SLC7A5 | -
HMR_5899 | homoserine [extracellular] + Na+ [extracellular] + ornithine [cytosol] => homoserine [cytosol] + Na+ [cytosol] + ornithine [extracellular] | several | - | SLC7A6 | -
HMR_5690 | homoserine [cytosol] + Na+ [extracellular] + phenylalanine [extracellular] => homoserine [extracellular] + Na+ [cytosol] + phenylalanine [cytosol] | several | - | SLC7A6 | -
HMR_5900 | histidine [cytosol] + homoserine [extracellular] + Na+ [extracellular] => histidine [extracellular] + homoserine [cytosol] + Na+ [cytosol] | several | - | SLC7A6 | -
Transport of L-Histidine by Y+Lat1 Or Y+Lat2 Transporters | arginine [cytosol] + histidine [extracellular] + Na+ [extracellular] => arginine [extracellular] + histidine [cytosol] + Na+ [cytosol] | several | - | (SLC7A6 and SLC3A2) or (SLC7A7 and SLC3A2) | -
HMR_5845 | histidine [cytosol] + Na+ [extracellular] + serine [extracellular] => histidine [extracellular] + Na+ [cytosol] + serine [cytosol] | several | - | SLC7A6 | -
Transport of Histidine by Y+Lat1 Or Y+Lat2 with Symporter of H | arginine [cytosol] + H+ [extracellular] + histidine [extracellular] => arginine [extracellular] + H+ [cytosol] + histidine [cytosol] | several | - | (SLC7A6 and SLC3A2) or (SLC7A7 and SLC3A2) | -
HMR_5850 | histidine [cytosol] + methionine [extracellular] + Na+ [extracellular] => histidine [extracellular] + methionine [cytosol] + Na+ [cytosol] | several | - | SLC7A6 | -
(reversible) | histidine [extracellular] => histidine [cytosol] | several | - | SLC7A2 or SLC7A5 or SLC36A1 or SLC7A1 or SLC43A1 or SLC7A7 or SLC43A2 | -
HMR_5855 | histidine [cytosol] + Na+ [extracellular] + tryptophan [extracellular] => histidine [extracellular] + Na+ [cytosol] + tryptophan [cytosol] | several | - | SLC7A6 | -
(reversible) | histidine [extracellular] + lysine [cytosol] => histidine [cytosol] + lysine [extracellular] | several | - | SLC7A6 or SLC7A5 | -
HMR_5860 | histidine [cytosol] + Na+ [extracellular] + phenylalanine [extracellular] => histidine [extracellular] + Na+ [cytosol] + phenylalanine [cytosol] | several | - | SLC7A6 | -
(reversible) | histidine [extracellular] + ornithine [cytosol] => histidine [cytosol] + ornithine [extracellular] | several | - | SLC7A6 or SLC7A5 | -
HMR_5865 | histidine [cytosol] + Na+ [extracellular] + tyrosine [extracellular] => histidine [extracellular] + Na+ [cytosol] + tyrosine [cytosol] | several | - | SLC7A6 | -
HMR_5074 | tyrosine [cytosol] => tyrosine [extracellular] | several | - | SLC7A2 or SLC7A5 or SLC36A1 or SLC7A1 or SLC43A1 or SLC7A7 or SLC43A2 | -
HMR_5514 | methionine [cytosol] + tyrosine [extracellular] => methionine [extracellular] + tyrosine [cytosol] | several | - | SLC7A5 | -
HMR_5522 | isoleucine [cytosol] + methionine [extracellular] => isoleucine [extracellular] + methionine [cytosol] | several | - | SLC7A5 | -
HMR_5815 | isoleucine [extracellular] + Na+ [extracellular] + serine [cytosol] => isoleucine [cytosol] + Na+ [cytosol] + serine [extracellular] | several | - | SLC7A6 | -
HMR_5092 | isoleucine [cytosol] => isoleucine [extracellular] | several | - | SLC7A2 or SLC7A5 or SLC36A1 or SLC7A1 or SLC43A1 or SLC7A7 or SLC43A2 | -
HMR_5816 | isoleucine [extracellular] + methionine [cytosol] + Na+ [extracellular] => isoleucine [cytosol] + methionine [extracellular] + Na+ [cytosol] | several | - | SLC7A6 | -
HMR_5511 | isoleucine [cytosol] + serine [extracellular] => isoleucine [extracellular] + serine [cytosol] | several | - | SLC7A5 | -
HMR_5817 | isoleucine [extracellular] + Na+ [extracellular] + tryptophan [cytosol] => isoleucine [cytosol] + Na+ [cytosol] + tryptophan [extracellular] | several | - | SLC7A6 | -
HMR_5532 | isoleucine [cytosol] + tryptophan [extracellular] => isoleucine [extracellular] + tryptophan [cytosol] | several | - | SLC7A5 or ABCA1 | -
HMR_5818 | isoleucine [extracellular] + Na+ [extracellular] + phenylalanine [cytosol] => isoleucine [cytosol] + Na+ [cytosol] + phenylalanine [extracellular] | several | - | SLC7A6 | -
HMR_5541 | isoleucine [cytosol] + phenylalanine [extracellular] => isoleucine [extracellular] + phenylalanine [cytosol] | several | - | SLC7A5 or ABCA1 | -
HMR_5819 | isoleucine [extracellular] + Na+ [extracellular] + tyrosine [cytosol] => isoleucine [cytosol] + Na+ [cytosol] + tyrosine [extracellular] | several | - | SLC7A6 | -
HMR_5549 | isoleucine [cytosol] + tyrosine [extracellular] => isoleucine [extracellular] + tyrosine [cytosol] | several | - | SLC7A5 | -
HMR_5821 | isoleucine [extracellular] + leucine [cytosol] + Na+ [extracellular] => isoleucine [cytosol] + leucine [extracellular] + Na+ [cytosol] | several | - | SLC7A6 | -
HMR_5562 | isoleucine [cytosol] + leucine [extracellular] => isoleucine [extracellular] + leucine [cytosol] | several | - | SLC7A5 | -

Subsystem: Transport reactions